Path2Models BMID000000142063: Glyoxylate and dicarboxylate metabolism
Organism: Campylobacter jejuni subsp. jejuni PT14
14 reactions and 15 genes.
The model assigns no subsystems; reactions are grouped by the KEGG pathway of their KEGG reaction, so a group may be only a fragment of its pathway. Arrows are two-way because the pipeline did not curate directions.

1. isocitrate hydro-lyase (cis-aconitate-forming) (MNXR30609_i), EC 4.2.1.3
   H2O + cis-aconitate(3-) <=> isocitrate(3-)  (intracellular)
   Genes: A911_04050

2. citrate hydro-lyase (cis-aconitate-forming) (MNXR443_i), EC 4.2.1.3, 4.2.1.4
   H2O + cis-aconitate(3-) <=> citrate  (intracellular)
   Genes: A911_04050

3. acetyl-CoA:oxaloacetate C-acetyltransferase (thioester-hydrolysing) (MNXR1298_i), EC 2.3.3.1, 2.3.3.3, 4.1.3.7
   H2O + acetyl-CoA(4-) + oxaloacetate <=> H(+) + CoA + citrate  (intracellular)
   Genes: A911_08105

4. L-Glutamate:ammonia ligase (ADP-forming) (MNXR32767_i), EC 6.3.1.2
   H(+) + L-glutamine zwitterion + ADP + phosphate <=> NH4(+) + ATP + L-glutamate  (intracellular)
   Genes: A911_03410

5. Methylmalonyl-CoA epimerase (MNXR3601_i), EC 5.1.99.1
   (R)-methylmalonyl-CoA(5-) <=> (S)-methylmalonyl-CoA(5-)  (intracellular)
   Genes: A911_06320

6. 10-Formyltetrahydrofolate amidohydrolase (MNXR2317_i), EC 3.5.1.10
   H2O + 10-formyltetrahydrofolate(2-) <=> H(+) + formate + (6S)-5,6,7,8-tetrahydrofolate  (intracellular)
   Genes: A911_03830

7. Formate:NAD+ oxidoreductase (MNXR2200_i), EC 1.2.1.2
   formate + NAD(+) <=> NADH(2-) + CO(2)  (intracellular)
   Genes: A911_07270 or A911_07275 or A911_07280 or A911_07285

8. (S)-malate:NAD+ oxidoreductase (MNXR3464_i), EC 1.1.1.299, 1.1.1.37, 1.1.1.38
   H(+) + NADH(2-) + oxaloacetate <=> NAD(+) + (S)-malate  (intracellular)
   Genes: A911_02590

9. glycolaldehyde:NAD+ oxidoreductase (MNXR2565_i), EC 1.2.1.21
   H2O + glycolaldehyde + NAD(+) <=> 2 H(+) + NADH(2-) + glycolate  (intracellular)
   Genes: A911_02395

10. 2-Phosphoglycolate phosphohydrolase (MNXR4193_i), EC 3.1.3.18
   H2O + 2-phosphonatoglycolate(3-) <=> glycolate + phosphate  (intracellular)
   Genes: A911_05985 or A911_07115

11. 5,10-Methylenetetrahydrofolate:glycine hydroxymethyltransferase (MNXR2619_i), EC 2.1.2.1
   (6R)-5,10-methylenetetrahydrofolate + H2O + glycine <=> L-serine + (6S)-5,6,7,8-tetrahydrofolate  (intracellular)
   Genes: A911_01955

12. L-Serine:glyoxylate aminotransferase (MNXR5465_i), EC 2.6.1.45
   L-serine + glyoxylate <=> glycine + 3-hydroxypyruvate  (intracellular)
   Genes: A911_01955

13. hydrogen-peroxide:hydrogen-peroxide oxidoreductase (MNXR1045_i), EC 1.11.1.21, 1.11.1.6
   2 H2O + dioxygen <=> 2 hydrogen peroxide  (intracellular)
   Genes: A911_06730

14. (2S)-ethylmalonyl-CoA epimerase (MNXR61288_i), EC 5.1.99.1
   (2S)-ethylmalonyl-CoA <=> (S)-ethylmalonyl-CoA  (intracellular)
   Genes: A911_06320

Genes: A911_04050, A911_08105, A911_02590, A911_03410, A911_01955, A911_06320, A911_03830, A911_07270, A911_07275, A911_07280, A911_07285, A911_02395, A911_05985, A911_07115, A911_06730